Cardiolipin Biosynthesis CL(8:0/15:0/i-15:0/i-16:0) (PW316662)

Organism: Mus musculus
Category: Metabolic
Propagated by homology from PW233610

Summary
Cardiolipin (CL) is an important component of the inner mitochondrial membrane where it constitutes about 20% of the total lipid composition. It is essential for the optimal function of numerous enzymes that are involved in mitochondrial energy metabolism (Wikipedia). Cardiolipin biosynthesis occurs mainly in the mitochondria, but there also exists an alternative synthesis route for CDP-diacylglycerol that takes place in the endoplasmic reticulum. This second route may supplement this pathway. All membrane-localized enzymes are coloured dark green in the image. First, dihydroxyacetone phosphate (or glycerone phosphate) from glycolysis is used by the cytosolic enzyme glycerol-3-phosphate dehydrogenase [NAD(+)] to synthesize sn-glycerol 3-phosphate. Second, the mitochondrial outer membrane enzyme glycerol-3-phosphate acyltransferase esterifies an acyl-group to the sn-1 position of sn-glycerol 3-phosphate to form 1-acyl-sn-glycerol 3-phosphate (lysophosphatidic acid or LPA). Third, the enzyme 1-acyl-sn-glycerol-3-phosphate acyltransferase converts LPA into phosphatidic acid (PA or 1,2-diacyl-sn-glycerol 3-phosphate) by esterifying an acyl-group to the sn-2 position of the glycerol backbone. PA is then transferred to the inner mitochondrial membrane to continue cardiolipin synthesis. Fourth, magnesium-dependent phosphatidate cytidylyltransferase catalyzes the conversion of PA into CDP-diacylglycerol. Fifth, CDP-diacylglycerol--glycerol-3-phosphate 3-phosphatidyltransferase synthesizes phosphatidylglycerophosphate (PGP). Sixth, phosphatidylglycerophosphatase and protein-tyrosine phosphatase dephosphorylates PGP to form phosphatidylglycerol (PG). Last, cardiolipin synthase catalyzes the synthesis of cardiolipin by transferring a phosphatidyl group from a second CDP-diacylglycerol to PG. It requires a divalent metal cation cofactor.

Proteins
Glycerol-3-phosphate dehydrogenase [NAD(+)], cytoplasmic (Gpd1, P13707); Glycerol-3-phosphate dehydrogenase [NAD(+)], cytoplasmic (Gpd1, Q5DTS5); 1-Acyl-sn-glycerol-3-phosphate acyltransferase epsilon (Agpat5, Q9D1E8); 1-acyl-sn-glycerol-3-phosphate acyltransferase epsilon (Agpat5, Q8CGN6); Phosphatidate cytidylyltransferase 2 (Cds2, Q99L43); Phosphatidate cytidylyltransferase 2 (Cds2, Q6NSU1); CDP-diacylglycerol--glycerol-3-phosphate 3-phosphatidyltransferase, mitochondrial (Pgs1, Q8BHF7); CDP-diacylglycerol--glycerol-3-phosphate 3-phosphatidyltransferase, mitochondrial (Pgs1, Q8R4R7); Phosphatidylglycerophosphatase and protein-tyrosine phosphatase 1 (Ptpmt1, Q66GT5); Phosphatidylglycerophosphatase and protein-tyrosine phosphatase 1 (Ptpmt1, Q9D622); Glycerol-3-phosphate acyltransferase; Cardiolipin synthase

Genes in the diagram
Gpam, Crls1

Metabolites
CDP-DG(i-15:0/i-16:0); Coenzyme A; Cytidine monophosphate; Cytidine triphosphate; Dihydroxyacetone phosphate; Glycerol 3-phosphate; Hydrogen Ion; LysoPA(8:0/0:0); NAD; NADH; Octanoyl-CoA; PA(8:0/15:0); Pentadecanoyl-CoA; PG(16:0/16:0); Phosphate; Pyrophosphate; Water

Reactions among these elements
1. Dihydroxyacetone phosphate + NADH => Glycerol 3-phosphate + NAD; catalysed by Glycerol-3-phosphate dehydrogenase [NAD(+)], cytoplasmic (Gpd1)
2. Octanoyl-CoA + Glycerol 3-phosphate => Coenzyme A + LysoPA(8:0/0:0); catalysed by Glycerol-3-phosphate acyltransferase (Gpam)
3. LysoPA(8:0/0:0) + Pentadecanoyl-CoA => Coenzyme A + PA(8:0/15:0); catalysed by 1-Acyl-sn-glycerol-3-phosphate acyltransferase epsilon